cardiolipin biosynthesis I in Thalassiosira pseudonana
Subsystem of phaeogem Thalassiosira pseudonana, a genome-scale metabolic model of Thalassiosira pseudonana. It holds 3 reactions and 7 genes.

1. 3-phosphatidyl-1'-glycerol-3'-phosphate synthase
   a CDP-diacylglycerol + sn-glycerol 3-phosphate -> CMP + a phosphatidylglycerophosphate + H+  (cytosol)
   Genes: (THAPSDRAFT_37097) or (THAPSDRAFT_262734) or (THAPSDRAFT_260941)

2. PGP phosphatase
   a phosphatidylglycerophosphate + H2O -> a phosphatidylglycerol + phosphate  (cytosol)
   Genes: (THAPS_38164) or (THAPSDRAFT_4452) or (THAPSDRAFT_268574)

3. CARDIOLIPSYN-RXN
   2 a phosphatidylglycerol -> a cardiolipin + glycerol  (cytosol)
   Genes: (THAPSDRAFT_260941) or (THAPS_6800)